180311.0 (lanl/friendlyNets): Cysteine and methionine metabolism
Organism: Hespellia stercorisuis
14 reactions and 22 genes.
The model file names no subsystems; reactions are grouped by the subsystem or pathway that their identifiers have in BiGG, VMH, KEGG or MetaCyc, so a group may be only a fragment of its pathway.

reaction | equation | compartment | EC | gene rule | PMID
rxn00423_c0: acetyl-CoA:L-serine O-acetyltransferase | Acetyl-CoA + L-Serine -> CoA + O-Acetyl-L-serine | cytosol | 2.3.1.30 | SHK85928.1 | -
rxn00649_c0: O3-acetyl-L-serine:hydrogen-sulfide 2-amino-2-carboxyethyltransferase | H2S + O-Acetyl-L-serine -> Acetate + L-Cysteine | cytosol | 2.5.1.47, 2.5.1.65 | SHJ81324.1 | -
rxn00647_c0: L-Cysteine:2-oxoglutarate aminotransferase | 2-Oxoglutarate + L-Cysteine <-> Mercaptopyruvate + L-Glutamate | cytosol | 2.6.1.1, 2.6.1.3 | SHK85727.1 or SHJ26435.1 or SHK72328.1 or SHJ40841.1 or SHJ56488.1 or SHK64462.1 | -
rxn15395_c0: O-Succinyl-L-homoserine succinate-lyase (adding cysteine) | L-Cysteine + O-Succinyl-L-homoserine <-> (2R)-2-azaniumyl-4-{[(2R)-2-azaniumyl-2-carboxylatoethyl]sulfanyl}butanoate + Succinate + H+ | cytosol | 2.5.1.48, 4.2.99.9 | SHJ93339.1 or SHJ81373.1 | -
rxn01021_c0: Methylthioadenosine methylthioribohydrolase | 5-Methylthioadenosine + H2O <-> Adenine + 5-Methylthio-D-ribose | cytosol | 3.2.2.16, 3.2.2.9 | (SHJ45344.1 or SHK59564.1) and (SHJ45344.1 or SHK59564.1) | -
rxn00143_c0: S-Adenosyl-L-homocysteine homocysteinylribohydrolase | H2O + S-Adenosyl-homocysteine <-> Adenine + S-Ribosylhomocysteine | cytosol | 3.2.2.9 | SHJ45344.1 or SHK59564.1 | -
rxn06078_c0: O-acetyl-L-homoserine acetate-lyase (L-homocysteine forming) | O-Acetyl-L-homoserine + H2S2O3 + trdrd -> Acetate + H+ + Sulfite + Homocysteine + trdox | cytosol | - | SHJ93339.1 or SHJ81373.1 | -
rxn03052_c0: 5-Methyltetrahydropteroyltri-L-glutamate:L-homocysteine S-methyltransferase | Homocysteine + 5-Methyltetrahydropteroyltri-L-glutamate <-> L-Methionine + Tetrahydropteroyltri-L-glutamate | cytosol | 2.1.1.14 | SHK63778.1 | -
rxn00126_c0: ATP:L-methionine S-adenosyltransferase | H2O + ATP + L-Methionine -> Phosphate + PPi + S-Adenosyl-L-methionine + H+ | cytosol | 2.5.1.6 | SHK54054.1 or SHJ64483.1 or SHK11743.1 or SHJ94765.1 or SHJ29678.1 or SHJ65459.1 | -
rxn00693_c0: 5-Methyltetrahydrofolate:L-homocysteine S-methyltransferase | Homocysteine + 5-Methyltetrahydrofolate <-> L-Methionine + Tetrahydrofolate | cytosol | 2.1.1.13 | SHJ23198.1 or SHJ23256.1 | -
rxn00952_c0: O-acetyl-L-homoserine:hydrogen sulfide S-(3-amino-3-carboxypropyl)transferase | H2S + O-Acetyl-L-homoserine -> Acetate + Homocysteine | cytosol | 2.5.1.49, 4.2.99.10 | SHJ93339.1 or SHJ81373.1 | -
rxn01304_c0: Succinyl-CoA:L-homoserine O-succinyltransferase | Succinyl-CoA + L-Homoserine -> CoA + O-Succinyl-L-homoserine | cytosol | 2.3.1.46 | SHK47689.1 | -
rxn05957_c0: O4-succinyl-L-homoserine:hydrogen sulfide S-(3-amino-3-carboxypropyl)transferase | O-Succinyl-L-homoserine + H2S -> Succinate + Homocysteine | cytosol | 2.5.1.-, 2.5.1.48 | SHJ93339.1 or SHJ81373.1 | -
rxn00141_c0: S-Adenosyl-L-homocysteine hydrolase | H2O + S-Adenosyl-homocysteine -> Homocysteine + Adenosine | cytosol | 3.3.1.1 | - | -

Genes: SHK85928.1, SHJ45344.1, SHK59564.1, SHJ81324.1, SHJ93339.1, SHJ81373.1, SHK63778.1, SHK54054.1, SHJ64483.1, SHK11743.1, SHJ94765.1, SHJ29678.1, SHJ65459.1, SHK85727.1, SHJ26435.1, SHK72328.1, SHJ40841.1, SHJ56488.1, SHK64462.1, SHJ23198.1, SHJ23256.1, SHK47689.1